Pathway: Carbon metabolism - Treponema paraluiscuniculi L2
KEGG pathway tpaa01200
Organism: Treponema paraluiscuniculi L2 (Prokaryotes > Bacteria > Spirochaetota > Treponema)
Derived from the reference map by orthology, which does not show that the pathway is active here.
Only part of this genome's gene assignments is listed here.
Class: Pathway map

[Pentose phosphate pathway, oxidative phase, glucose-6P => ribulose-5P (module M00006, complete in this genome)]
Step 1: beta-D-Glucose 6-phosphate => D-Glucono-1,5-lactone 6-phosphate. beta-D-Glucose 6-phosphate + NADP+ <=> D-Glucono-1,5-lactone 6-phosphate + NADPH + H+ (R02736, EC 1.1.1.363, 1.1.1.49). Catalysed by glucose-6-phosphate 1-dehydrogenase: zwf (TPLL2_0478). Alternatively: beta-D-Glucose 6-phosphate + NAD+ <=> D-Glucono-1,5-lactone 6-phosphate + NADH + H+ (R10907, EC 1.1.1.363). Catalysed by glucose-6-phosphate 1-dehydrogenase: zwf.
Step 2: D-Glucono-1,5-lactone 6-phosphate => 6-Phospho-D-gluconate. D-Glucono-1,5-lactone 6-phosphate + H2O <=> 6-Phospho-D-gluconate (R02035, EC 3.1.1.31). Catalysed by 6-phosphogluconolactonase: TPLL2_0477.
Step 3: 6-Phospho-D-gluconate => D-Ribulose 5-phosphate. 6-Phospho-D-gluconate + NADP+ <=> D-Ribulose 5-phosphate + CO2 + NADPH + H+ (R01528, EC 1.1.1.44). Catalysed by 6-phosphogluconate dehydrogenase: gnd (TPLL2_0331). Alternatively: 6-Phospho-D-gluconate + NAD+ <=> D-Ribulose 5-phosphate + CO2 + NADH + H+ (R10221, EC 1.1.1.343). Catalysed by 6-phosphogluconate dehydrogenase: gnd.

[Phosphate acetyltransferase-acetate kinase pathway, acetyl-CoA => acetate (module M00579, complete in this genome)]
Step 1: Acetyl-CoA <=> Acetyl phosphate. Acetyl-CoA + Orthophosphate <=> CoA + Acetyl phosphate (R00230, EC 2.3.1.8). Catalysed by phosphate acetyltransferase: pta (TPLL2_0094).
Step 2: Acetyl phosphate <=> Acetate. ATP + Acetate <=> ADP + Acetyl phosphate (R00315, EC 2.7.2.1). Catalysed by acetate kinase: ackA (TPLL2_0476).

[Pentose phosphate pathway (Pentose phosphate cycle) (module M00004, partly present)]
Step 1: beta-D-Glucose 6-phosphate => D-Glucono-1,5-lactone 6-phosphate. Reaction R02736 (zwf), as in step 1 of module M00006. Alternatively: Reaction R10907 (zwf), as in step 1 of module M00006.
Step 2: D-Glucono-1,5-lactone 6-phosphate => 6-Phospho-D-gluconate. Reaction R02035 (TPLL2_0477), as in step 2 of module M00006.
Step 3: 6-Phospho-D-gluconate => D-Ribulose 5-phosphate. Reaction R01528 (gnd), as in step 3 of module M00006. Alternatively: Reaction R10221 (gnd), as in step 3 of module M00006.
Step 4: D-Ribulose 5-phosphate <=> D-Xylulose 5-phosphate (R01529, EC 5.1.3.1). Catalysed by ribulose-phosphate 3-epimerase: rpe (TPLL2_0945).
Step 5: From the product of step 3: D-Ribulose 5-phosphate <=> D-Ribose 5-phosphate. D-Ribose 5-phosphate <=> D-Ribulose 5-phosphate (R01056, EC 5.3.1.6). Catalysed by ribose 5-phosphate isomerase A: rpiA (TPLL2_0616).
Step 6: D-Ribose 5-phosphate + D-Xylulose 5-phosphate <=> Sedoheptulose 7-phosphate + D-Glyceraldehyde 3-phosphate. Sedoheptulose 7-phosphate + D-Glyceraldehyde 3-phosphate <=> D-Ribose 5-phosphate + D-Xylulose 5-phosphate (R01641, EC 2.2.1.1). Catalysed by transketolase: tktA (TPLL2_0560).
Step 7: Sedoheptulose 7-phosphate + D-Glyceraldehyde 3-phosphate <=> D-Erythrose 4-phosphate + D-Fructose 6-phosphate. Reaction R08575.
Step 8: D-Erythrose 4-phosphate + D-Xylulose 5-phosphate <=> D-Fructose 6-phosphate + D-Glyceraldehyde 3-phosphate. D-Fructose 6-phosphate + D-Glyceraldehyde 3-phosphate <=> D-Erythrose 4-phosphate + D-Xylulose 5-phosphate (R01067, EC 2.2.1.1). Catalysed by transketolase: tktA.
Step 9: D-Fructose 6-phosphate <=> alpha-D-Glucose 6-phosphate. alpha-D-Glucose 6-phosphate <=> D-Fructose 6-phosphate (R13199, EC 5.3.1.9). Catalysed by glucose-6-phosphate isomerase: pgi (TPLL2_0475).
Step 10: alpha-D-Glucose 6-phosphate <=> beta-D-Glucose 6-phosphate (R02739, EC 5.3.1.9). Catalysed by glucose-6-phosphate isomerase: pgi.

[Glycolysis (Embden-Meyerhof pathway), glucose => pyruvate (module M00001, partly present)]
Step 1: alpha-D-Glucose => alpha-D-Glucose 6-phosphate. ATP + alpha-D-Glucose <=> ADP + alpha-D-Glucose 6-phosphate (R01786, EC 2.7.1.1). Catalysed by hexokinase: TPLL2_0505.
Step 2: alpha-D-Glucose 6-phosphate <=> D-Fructose 6-phosphate. Reaction R13199 (pgi), as in step 9 of module M00004.
Step 3: D-Fructose 6-phosphate => D-Fructose 1,6-bisphosphate. ATP + D-Fructose 6-phosphate <=> ADP + D-Fructose 1,6-bisphosphate (R00756, EC 2.7.1.11). Catalysed by 6-phosphofructokinase 1: pfk (TPLL2_0108).
Step 4: D-Fructose 1,6-bisphosphate <=> Glycerone phosphate + D-Glyceraldehyde 3-phosphate (R01068, EC 4.1.2.13). Catalysed by fructose-bisphosphate aldolase, class II: fbaB (TPLL2_0662).
Step 5: Glycerone phosphate <=> D-Glyceraldehyde 3-phosphate. D-Glyceraldehyde 3-phosphate <=> Glycerone phosphate (R01015, EC 5.3.1.1). Catalysed by triosephosphate isomerase (TIM): tpiA (TPLL2_0537).
Step 6: D-Glyceraldehyde 3-phosphate <=> 3-Phospho-D-glyceroyl phosphate. D-Glyceraldehyde 3-phosphate + Orthophosphate + NAD+ <=> 3-Phospho-D-glyceroyl phosphate + NADH + H+ (R01061, EC 1.2.1.12). Catalysed by glyceraldehyde 3-phosphate dehydrogenase (phosphorylating): gap (TPLL2_0844).
Step 7: 3-Phospho-D-glyceroyl phosphate <=> 3-Phospho-D-glycerate. ATP + 3-Phospho-D-glycerate <=> ADP + 3-Phospho-D-glyceroyl phosphate (R01512, EC 2.7.2.3). Catalysed by phosphoglycerate kinase: pgk (TPLL2_0538).
Step 8: 3-Phospho-D-glycerate <=> 2-Phospho-D-glycerate. 2-Phospho-D-glycerate <=> 3-Phospho-D-glycerate (R01518, EC 5.4.2.11). Catalysed by 2,3-bisphosphoglycerate-dependent phosphoglycerate mutase: TPLL2_0168.
Step 9: 2-Phospho-D-glycerate <=> Phosphoenolpyruvate. 2-Phospho-D-glycerate <=> Phosphoenolpyruvate + H2O (R00658, EC 4.2.1.11). Catalysed by enolase 1/2/3: eno (TPLL2_0817).
Step 10: Phosphoenolpyruvate => Pyruvate. Reaction R00200.

[Further reactions]
* Acetyl-CoA <=> Pyruvate. 2 Reduced ferredoxin + Acetyl-CoA + CO2 + 2 H+ <=> 2 Oxidized ferredoxin + Pyruvate + CoA (R01196, EC 1.2.7.1). Catalysed by pyruvate-ferredoxin/flavodoxin oxidoreductase: TPLL2_0939.
* D-Erythrose 4-phosphate + Glycerone phosphate => Sedoheptulose 1,7-bisphosphate. Sedoheptulose 1,7-bisphosphate <=> Glycerone phosphate + D-Erythrose 4-phosphate (R01829, EC 4.1.2.13). Catalysed by fructose-bisphosphate aldolase, class II: fbaB.
* Acetyl-CoA <=> Pyruvate. Pyruvate + CoA + Oxidized flavodoxin <=> Acetyl-CoA + CO2 + Reduced flavodoxin (R10866, EC 1.2.8.1). Catalysed by pyruvate-ferredoxin/flavodoxin oxidoreductase: TPLL2_0939.
* Pyruvate => Phosphoenolpyruvate. ATP + Pyruvate + Orthophosphate <=> AMP + Phosphoenolpyruvate + Diphosphate (R00206, EC 2.7.9.1). Catalysed by pyruvate, orthophosphate dikinase: ppdK (TPLL2_0746).
* Glycine => L-Serine. 5,10-Methylenetetrahydrofolate + Glycine + H2O <=> Tetrahydrofolate + L-Serine (R00945, EC 2.1.2.1). Catalysed by glycine hydroxymethyltransferase: glyA (TPLL2_0329).
* 10-Formyltetrahydrofolate => 5,10-Methenyltetrahydrofolate. 5,10-Methenyltetrahydrofolate + H2O <=> 10-Formyltetrahydrofolate + H+ (R01655, EC 3.5.4.9). Catalysed by methylenetetrahydrofolate dehydrogenase (NADP+) / methenyltetrahydrofolate cyclohydrolase: folD (TPLL2_0732).
* 5,10-Methenyltetrahydrofolate => 5,10-Methylenetetrahydrofolate. 5,10-Methylenetetrahydrofolate + NADP+ <=> 5,10-Methenyltetrahydrofolate + NADPH (R01220, EC 1.5.1.5). Catalysed by methylenetetrahydrofolate dehydrogenase (NADP+) / methenyltetrahydrofolate cyclohydrolase: folD.
* 2-Dehydro-3-deoxy-6-phospho-D-gluconate <=> D-Glyceraldehyde 3-phosphate + Pyruvate (R05605, EC 4.1.2.14). Catalysed by 2-dehydro-3-deoxyphosphogluconate aldolase / (4S)-4-hydroxy-2-oxoglutarate aldolase: eda (TPLL2_0568).
* D-Ribose 5-phosphate <=> 5-Phospho-alpha-D-ribose 1-diphosphate. ATP + D-Ribose 5-phosphate <=> AMP + 5-Phospho-alpha-D-ribose 1-diphosphate (R01049, EC 2.7.6.1). Catalysed by ribose-phosphate pyrophosphokinase: prs (TPLL2_0294).
* alpha-D-Glucose 6-phosphate <=> beta-D-Fructose 6-phosphate (R02740, EC 5.3.1.9). Catalysed by glucose-6-phosphate isomerase: pgi.

[Modules complete in this genome]
* PRPP biosynthesis, ribose-5P => PRPP (M00005)
* Pentose phosphate pathway, oxidative phase, glucose-6P => ribulose-5P (M00006)
* Phosphate acetyltransferase-acetate kinase pathway, acetyl-CoA => acetate (M00579)
* Pyruvate oxidation, pyruvate => acetyl-CoA (M00307)
